EMBL GEMs Parabacteroides goldsteinii DSM 19448 WAL 12034: Cofactor and Prosthetic Group Biosynthesis
Organism: Parabacteroides goldsteinii DSM 19448 WAL 12034
112 reactions and 90 genes.
The model file names no subsystems; reactions are grouped by the subsystem or pathway that their identifiers have in BiGG, VMH, KEGG or MetaCyc, so a group may be only a fragment of its pathway.

- 4-amino-4-deoxychorismate → 4-Aminobenzoate + H+ + Pyruvate in the cytosol. 4-aminobenzoate synthase (EC 4.1.3.38), encoded by WP_046146332.1.
- 4-Aminobenzoate + 6-hydroxymethyl-dihydropterin pyrophosphate → Dihydropteroate + Diphosphate in the cytosol. Dihydropteroate synthase (EC 2.5.1.15), encoded by WP_009859986.1.
- ATP + Dihydropteroate + L-Glutamate → ADP + 7,8-Dihydrofolate + H+ + Phosphate in the cytosol. Dihydrofolate synthase (EC 6.3.2.17), encoded by WP_046147015.1.
- 7,8-Dihydrofolate + H+ + Nicotinamide adenine dinucleotide phosphate - reduced ⇌ Nicotinamide adenine dinucleotide phosphate + 5,6,7,8-Tetrahydrofolate in the cytosol. Dihydrofolate reductase (EC 1.5.1.3), encoded by K6V26_RS17615 [WP_007654866_1].
- Glyceraldehyde 3-phosphate + H+ + Pyruvate → CO2 + 1-deoxy-D-xylulose 5-phosphate in the cytosol. 1-deoxy-D-xylulose 5-phosphate synthase (EC 2.2.1.7), encoded by WP_046146143.1.
- 1-deoxy-D-xylulose 5-phosphate + H+ + Nicotinamide adenine dinucleotide phosphate - reduced → 2-C-methyl-D-erythritol 4-phosphate + Nicotinamide adenine dinucleotide phosphate in the cytosol. 1-deoxy-D-xylulose reductoisomerase (EC 1.1.1.267), encoded by WP_007658969.1.
- 2-C-methyl-D-erythritol 4-phosphate + CTP + H+ → 4-(cytidine 5'-diphospho)-2-C-methyl-D-erythritol + Diphosphate in the cytosol. 2-C-methyl-D-erythritol 4-phosphate cytidylyltransferase (EC 2.7.7.60), encoded by WP_046145622.1 or WP_082207559.1.
- 4-(cytidine 5'-diphospho)-2-C-methyl-D-erythritol + ATP → 2-phospho-4-(cytidine 5'-diphospho)-2-C-methyl-D-erythritol + ADP + H+ in the cytosol. 4-(cytidine 5'-diphospho)-2-C-methyl-D-erythritol kinase (EC 2.7.1.148), encoded by WP_010803266.1.
- 2-phospho-4-(cytidine 5'-diphospho)-2-C-methyl-D-erythritol → 2-C-methyl-D-erythritol 2,4-cyclodiphosphate + CMP in the cytosol. 2-C-methyl-D-erythritol 2,4-cyclodiphosphate synthase (EC 4.6.1.12), encoded by WP_009859958.1.
- 1-deoxy-D-xylulose 5-phosphate + Nicotinamide adenine dinucleotide + O-Phospho-4-hydroxy-L-threonine → CO2 + H+ + 2 H2O + Nicotinamide adenine dinucleotide - reduced + Pyridoxine 5'-phosphate + Phosphate in the cytosol. Pyridoxine 5'-phosphate synthase, encoded by pdxA [WP_010802442_1] or (pdxA [WP_010802442_1] and WP_046144970.1).
- Nicotinamide adenine dinucleotide + Pyridoxine 5'-phosphate → H+ + Nicotinamide adenine dinucleotide - reduced + Pyridoxal 5'-phosphate in the cytosol. Pyridoxine 5'-phosphate oxidase (anaerboic, no gene assigned.
- D-Alanine + Pyridoxal 5'-phosphate → Pyridoxamine 5'-phosphate + Pyruvate in the cytosol. D-alanine transaminase, encoded by WP_046147251.1.
- H2O + Pyridoxamine 5'-phosphate → Phosphate + Pyridoxamine in the cytosol. Hypothetical enyme (EC 3.1.3.74), no gene assigned.
- ATP + Pyridoxamine → ADP + H+ + Pyridoxamine 5'-phosphate in the cytosol. Pyridoxamine kinase (EC 2.7.1.35), encoded by WP_007652997.1.
- H2O + O2 + Pyridoxamine 5'-phosphate → Hydrogen peroxide + Ammonium + Pyridoxal 5'-phosphate in the cytosol. Pyridoxamine 5'-phosphate oxidase (EC 1.4.3.5), no gene assigned.
- L-Alanine + Pyridoxal 5'-phosphate → Pyridoxamine 5'-phosphate + Pyruvate in the cytosol. Alanine transaminase, encoded by WP_046147251.1.
- H2O + Pyridoxal 5'-phosphate → Phosphate + Pyridoxal in the cytosol. Pyridoxal 5-phosphate phosphatase (EC 3.1.3.74), encoded by WP_007658306.1 or WP_046147043.1 or WP_046147044.1.
- ATP + Pyridoxal → ADP + H+ + Pyridoxal 5'-phosphate in the cytosol. Pyridoxal kinase (EC 2.7.1.35), encoded by WP_007652997.1.
- H2O + Pyridoxine 5'-phosphate → Phosphate + Pyridoxine in the cytosol. Pyridoxine 5-phosphate phosphatase (EC 3.1.3.74), encoded by WP_007658306.1 or WP_046147043.1.
- ATP + Pyridoxine → ADP + H+ + Pyridoxine 5'-phosphate in the cytosol. Pyridoxine kinase (EC 2.7.1.35), encoded by WP_007652997.1.
- ATP + L-Cysteine + 1-deoxy-D-xylulose 5-phosphate + L-Tyrosine → 4-Methyl-5-(2-phosphoethyl)-thiazole + L-Alanine + AMP + CO2 + H+ + H2O + Diphosphate + 4-Hydroxy-benzyl alcohol in the cytosol. Thiazole phosphate synthesis, no gene assigned.
- 2-Methyl-4-amino-5-hydroxymethylpyrimidine diphosphate + 4-Methyl-5-(2-phosphoethyl)-thiazole + H+ → Diphosphate + Thiamin monophosphate in the cytosol. Thiamine-phosphate diphosphorylase (EC 2.5.1.3), encoded by WP_046147095.1 or WP_046147097.1.
- ATP + Thiamin monophosphate → ADP + Thiamine diphosphate in the cytosol. Thiamine-phosphate kinase (EC 2.7.4.16), encoded by WP_046147761.1.
- 2 H2O + Thiamine diphosphate → H+ + 2 Phosphate + Thiamin in the cytosol. Acidphosphatase (EC 3.1.3.2), encoded by WP_046145974.1.
- 5-amino-1-(5-phospho-D-ribosyl)imidazole + H2O → 4-Amino-2-methyl-5-phosphomethylpyrimidine + 2 Formate + 4 H+ in the cytosol. 4-amino-2-methyl-5-phosphomethylpyrimidine synthetase, encoded by WP_046147098.1.
- 4-Amino-2-methyl-5-phosphomethylpyrimidine + ATP → 2-Methyl-4-amino-5-hydroxymethylpyrimidine diphosphate + ADP in the cytosol. Phosphomethylpyrimidine kinase (EC 2.7.4.7), encoded by WP_046147095.1.
- 2-Methyl-4-amino-5-hydroxymethylpyrimidine diphosphate + H2O → 4-Amino-2-methyl-5-phosphomethylpyrimidine + H+ + Phosphate in the cytosol. 2-Methyl-4-amino-5-hydroxymethylpyrimidine diphosphatase, encoded by WP_007658306.1.
- 5-amino-1-(5-phospho-D-ribosyl)imidazole + H2O + Nicotinamide adenine dinucleotide → 4-Amino-2-methyl-5-phosphomethylpyrimidine + 2 Formate + 3 H+ + Nicotinamide adenine dinucleotide - reduced in the cytosol. 4-amino-2-methyl-5-phosphomethylpyrimidine synthetase, encoded by WP_046147098.1.
- L-Aspartate + H+ → Beta-Alanine + CO2 in the cytosol. Aspartate 1-decarboxylase (EC 4.1.1.15), encoded by panD [WP_007654090_1].
- Beta-Alanine + ATP + (R)-Pantoate → AMP + H+ + (R)-Pantothenate + Diphosphate in the cytosol. Pantothenate synthase (EC 6.3.2.1), encoded by WP_007654091.1.
- ATP + (R)-Pantothenate → D-4'-Phosphopantothenate + ADP + H+ in the cytosol. Pantothenate kinase (EC 2.7.1.33), encoded by WP_010803157.1 or WP_082207482.1.
- D-4'-Phosphopantothenate + CTP + L-Cysteine → N-((R)-4-Phosphopantothenoyl)-L-cysteine + CMP + H+ + Diphosphate in the cytosol. Phosphopantothenate-cysteine ligase (EC 6.3.2.5), encoded by WP_046147605.1.
- N-((R)-4-Phosphopantothenoyl)-L-cysteine + H+ → CO2 + Pantetheine 4'-phosphate in the cytosol. Phosphopantothenoylcysteine decarboxylase (EC 4.1.1.36), encoded by WP_046147605.1.
- ATP + H+ + Pantetheine 4'-phosphate → Dephospho-CoA + Diphosphate in the cytosol. Pantetheine-phosphate adenylyltransferase (EC 2.7.7.3), encoded by WP_010801013.1.
- ATP + Dephospho-CoA → ADP + Coenzyme A + H+ in the cytosol. Dephospho-CoA kinase (EC 2.7.1.24), encoded by coaE [WP_046145079_1].
- L-Aspartate + Fumarate → H+ + Iminoaspartate + Succinate in the cytosol. L-aspartate oxidase (EC 1.5.99), no gene assigned.
- Dihydroxyacetone phosphate + Iminoaspartate → 2 H2O + Phosphate + Quinolinate in the cytosol. Quinolinate synthase (EC 2.5.1.72), encoded by WP_046145863.1.
- 2 H+ + 5-Phospho-alpha-D-ribose 1-diphosphate + Quinolinate → CO2 + Nicotinate D-ribonucleotide + Diphosphate in the cytosol. Nicotinate-nucleotide diphosphorylase (carboxylating) (EC 2.4.2.19), encoded by nadC [WP_010802146_1].
- Dethiobiotin + 2 Sulfur ⇌ Biotin + Hydrogen sulfide in the cytosol. Biotin synthase (EC 2.8.1.6), no gene assigned.
- S-Adenosyl-L-methionine + Dethiobiotin + Sulfur → Biotin + 5'-Deoxyadenosine + H+ + L-Methionine in the cytosol. Biotin synthase (EC 2.8.1.6), encoded by WP_046145092.1.
- 5'-Deoxyadenosine + H2O → 5'-deoxyribose + Adenine in the cytosol. 5'-deoxyadenosine nuclosidase, no gene assigned.
- D-Ribulose 5-phosphate → 3,4-dihydroxy-2-butanone 4-phosphate + Formate + H+ in the cytosol. 3,4-Dihydroxy-2-butanone-4-phosphate synthase (EC 4.1.99.12), encoded by K6V26_RS19115 [WP_007655333_1] or WP_046146056.1.
- 4-(1-D-Ribitylamino)-5-aminouracil + 3,4-dihydroxy-2-butanone 4-phosphate → 6,7-Dimethyl-8-(1-D-ribityl)lumazine + 2 H2O + Phosphate in the cytosol. Riboflavin synthase (EC 2.5.1.78), encoded by ribH [WP_007654108_1] or (ribH [WP_007654108_1] and K6V26_RS13775 [WP_046144949_1]).
- 2 6,7-Dimethyl-8-(1-D-ribityl)lumazine → 4-(1-D-Ribitylamino)-5-aminouracil + Riboflavin in the cytosol. Riboflavin synthase (EC 2.5.1.9), encoded by ribH [WP_007654108_1] or (ribH [WP_007654108_1] and K6V26_RS13775 [WP_046144949_1]).
- ATP + Riboflavin → ADP + FMN + H+ in the cytosol. Riboflavin kinase (EC 2.7.1.26), encoded by WP_046146008.1.
- ATP + FMN + H+ → Flavin adenine dinucleotide oxidized + Diphosphate in the cytosol. FMN adenylyltransferase (EC 2.7.7.2), encoded by WP_046146008.1.
- FMN + H+ + Nicotinamide adenine dinucleotide - reduced → Reduced FMN + Nicotinamide adenine dinucleotide in the cytosol. FMN reductase (EC 1.5.1.42), encoded by WP_046144977.1.
- H+ + 1-hydroxy-2-methyl-2-(E)-butenyl 4-diphosphate + Nicotinamide adenine dinucleotide - reduced → Dimethylallyl diphosphate + H2O + Nicotinamide adenine dinucleotide in the cytosol. 1-hydroxy-2-methyl-2-(E)-butenyl 4-diphosphate reductase (dmpp) (EC 1.17.1.2), encoded by rpsA [WP_009859790_1] or WP_046145354.1.
- Dimethylallyl diphosphate + Isopentenyl diphosphate → Geranyl diphosphate + Diphosphate in the cytosol. Dimethylallyltranstransferase (EC 2.5.1.1), encoded by WP_009860509.1 or WP_046145356.1.
- Geranyl diphosphate + Isopentenyl diphosphate → Farnesyl diphosphate + Diphosphate in the cytosol. Geranyltranstransferase (EC 2.5.1.10), encoded by WP_009860509.1 or WP_046145356.1.
- Farnesyl diphosphate + 5 Isopentenyl diphosphate → All-trans-Octaprenyl diphosphate + 5 Diphosphate in the cytosol. Octaprenyl pyrophosphate synthase (EC 2.5.1.90), encoded by WP_009860509.1.
- 1,4-Dihydroxy-2-naphthoate + All-trans-Octaprenyl diphosphate → 2-Demethylmenaquinone 8 + CO2 + H+ + Diphosphate in the cytosol. 1,4-dihydroxy-2-naphthoate octaprenyltransferase, encoded by WP_046146339.1.
- 1,4-Dihydroxy-2-naphthoate + H+ + All-trans-Octaprenyl diphosphate → 2-Demethylmenaquinol 8 + CO2 + Diphosphate in the cytosol. 1,4-dihydroxy-2-naphthoate octaprenyltransferase (EC 2.5.1.74), encoded by WP_046146339.1.
- 2-Demethylmenaquinol 8 + S-Adenosyl-L-methionine → S-Adenosyl-L-homocysteine + H+ + Menaquinol 8 in the cytosol. S-adenosylmethione:2-demthylmenaquinole methyltransferase (menaquinone 8) (EC 2.1.1.163), encoded by ubiE [WP_010800278_1] or WP_046146065.1.
- Farnesyl diphosphate + 8 Isopentenyl diphosphate → 8 Diphosphate + Undecaprenyl diphosphate in the cytosol. Undecaprenyl diphosphate synthase (EC 2.5.1, 2.5.1.31, 2.5.1.), encoded by WP_046145360.1.
- Isopentenyl diphosphate ⇌ Dimethylallyl diphosphate in the cytosol. Isopentenyl-diphosphate D-isomerase (EC 5.3.3.2), encoded by K6V26_RS13460 [WP_046147495_1].
- D-Erythrose 4-phosphate + H2O + Nicotinamide adenine dinucleotide ⇌ 4-Phospho-D-erythronate + 2 H+ + Nicotinamide adenine dinucleotide - reduced in the cytosol. Erythrose 4-phosphate dehydrogenase (EC 1.2.1.72), encoded by gap [WP_007652928_1].
- 4-Phospho-D-erythronate + Nicotinamide adenine dinucleotide ⇌ H+ + Nicotinamide adenine dinucleotide - reduced + 2-Oxo-3-hydroxy-4-phosphobutanoate in the cytosol. Erythronate 4-phosphate (4per) dehydrogenase (EC 1.1.1.290), encoded by WP_046145741.1.
- L-Glutamate + 2-Oxo-3-hydroxy-4-phosphobutanoate ⇌ 2-Oxoglutarate + O-Phospho-4-hydroxy-L-threonine in the cytosol. O-Phospho-4-hydroxy-L-threonine:2-oxoglutarate aminotransferase (EC 2.6.1.52), encoded by WP_007652645.1.
- H2O + O-Phospho-4-hydroxy-L-threonine → 4-Hydroxy-L-threonine + Phosphate in the cytosol. 4-Hydroxy-L-threonine synthase (EC 4.2.3.1), encoded by WP_046146752.1.
- 4-Hydroxy-L-threonine + ATP → ADP + H+ + O-Phospho-4-hydroxy-L-threonine in the cytosol. 4-Hydroxy-L-threonine kinase (EC 2.7.1), no gene assigned.
- ATP + GDP → AMP + H+ + Guanosine 3',5'-bis(diphosphate) in the cytosol. GDP diphosphokinase (EC 2.7.6.5), encoded by WP_010800746.1.
- H2O + Guanosine 3',5'-bis(diphosphate) → GDP + Diphosphate in the cytosol. Guanosine-3',5'-bis(diphosphate) 3'-diphosphatase (EC 3.1.7.2), encoded by WP_010800746.1 or WP_044214783.1.
- Oxidized glutathione + H+ + Nicotinamide adenine dinucleotide phosphate - reduced ⇌ 2 Reduced glutathione + Nicotinamide adenine dinucleotide phosphate in the cytosol. Glutathione oxidoreductase (EC 1.8.1.7), encoded by WP_046147248.1.
- Formaldehyde + Reduced glutathione ⇌ Hydroxymethylglutathione in the cytosol. Formaldehyde glutathione ligase (spontaneous) (EC 4.4.1.22), spontaneous (no gene).
- Hydroxymethylglutathione + Nicotinamide adenine dinucleotide ⇌ S-Formylglutathione + H+ + Nicotinamide adenine dinucleotide - reduced in the cytosol. Formaldehyde dehydrogenase (EC 1.1.1, 1.1.1.284), encoded by K6V26_RS15590 [WP_087880785_1].
- S-Formylglutathione + H2O → Formate + Reduced glutathione + H+ in the cytosol. S-Formylglutathione hydralase (EC 3.1.2.12), encoded by WP_007652777.1 or WP_046146862.1.
- GTP + H2O → 2-Amino-4-hydroxy-6-(erythro-1,2,3-trihydroxypropyl)dihydropteridine triphosphate + Formate + H+ in the cytosol. GTP cyclohydrolase I (EC 3.5.4.16), encoded by folE [WP_010801487_1] or WP_046146182.1.
- 2-Amino-4-hydroxy-6-(erythro-1,2,3-trihydroxypropyl)dihydropteridine triphosphate + H2O → Dihydroneopterin monophosphate + H+ + Diphosphate in the cytosol. Dihydroneopterin triphosphate pyrophosphatase (EC 3.6.1.67), encoded by WP_046147674.1.
- Dihydroneopterin monophosphate + H2O → Dihydroneopterin + Phosphate in the cytosol. Dihydroneopterin monophosphate dephosphorylase (EC 3.6.1.-), encoded by WP_046147674.1.
- Dihydroneopterin ⇌ 6-hydroxymethyl dihydropterin + Glycolaldehyde in the cytosol. Dihydroneopterin aldolase reversible (EC 4.1.2.25), encoded by folB [WP_010800470_1] or fsa [WP_046145530_1].
- 6-hydroxymethyl dihydropterin + ATP → 6-hydroxymethyl-dihydropterin pyrophosphate + AMP + H+ in the cytosol. 6-hydroxymethyl-dihydropterin pyrophosphokinase (EC 2.7.6.3), encoded by folK [WP_046146293_1].
- GTP + 3 H2O → 2,5-Diamino-6-(ribosylamino)-4-(3H)-pyrimidinone 5'-phosphate + Formate + 2 H+ + Diphosphate in the cytosol. GTP cyclohydrolase II (25drapp) (EC 3.5.4.25), encoded by K6V26_RS19115 [WP_007655333_1].
- 2,5-Diamino-6-(ribosylamino)-4-(3H)-pyrimidinone 5'-phosphate + H+ + H2O → 5-Amino-6-(5'-phosphoribosylamino)uracil + Ammonium in the cytosol. Diaminohydroxyphosphoribosylaminopryrimidine deaminase (25drapp) (EC 3.5.4.26), encoded by WP_046145362.1.
- 5-Amino-6-(5'-phosphoribosylamino)uracil + H+ + Nicotinamide adenine dinucleotide phosphate - reduced → 5-Amino-6-(5'-phosphoribitylamino)uracil + Nicotinamide adenine dinucleotide phosphate in the cytosol. 5-amino-6-(5-phosphoribosylamino)uracil reductase (EC 1.1.1.193), encoded by WP_046145362.1.
- 5-Amino-6-(5'-phosphoribitylamino)uracil + H2O → 4-(1-D-Ribitylamino)-5-aminouracil + Phosphate in the cytosol. Pyrimidine phosphatase (EC 3.1.3.-), no gene assigned.
- ATP + GTP → AMP + Guanosine 3'-diphosphate 5'-triphosphate + H+ in the cytosol. GTP diphosphokinase (EC 2.7.6.5), encoded by K6V26_RS16440 [WP_007654446_1] or WP_010800746.1.
- Guanosine 3'-diphosphate 5'-triphosphate + H2O → GTP + Diphosphate in the cytosol. Guanosine 3'-diphosphate 5'-triphosphate 3'-diphosphatase (EC 3.1.7.2), encoded by WP_010800746.1 or WP_044214783.1.
- 4-Methyl-5-(2-hydroxyethyl)-thiazole + ATP → 4-Methyl-5-(2-phosphoethyl)-thiazole + ADP + H+ in the cytosol. Hydroxyethylthiazole kinase (EC 2.7.1.50), no gene assigned.
- 4-Amino-5-hydroxymethyl-2-methylpyrimidine + ATP → 4-Amino-2-methyl-5-phosphomethylpyrimidine + ADP + H+ in the cytosol. Hydroxymethylpyrimidine kinase (ATP) (EC 2.7.1.49), encoded by WP_007652997.1 or WP_046147095.1.
- Chorismate ⇌ Isochorismate in the cytosol. Isochorismate synthase (EC 5.4.4.2), encoded by K6V26_RS08650 [WP_007656347_1].
- H+ + 1-hydroxy-2-methyl-2-(E)-butenyl 4-diphosphate + Nicotinamide adenine dinucleotide - reduced → H2O + Isopentenyl diphosphate + Nicotinamide adenine dinucleotide in the cytosol. 1-hydroxy-2-methyl-2-(E)-butenyl 4-diphosphate reductase (ipdp) (EC 1.17.1.2), encoded by rpsA [WP_009859790_1] or WP_046145354.1.
- H+ + Octanoyl-ACP (n-C8:0ACP) → Acyl carrier protein + Octanoate (protein bound) in the cytosol. Lipoyl(octanoyl) transferase, encoded by WP_007653171.1.
- [4Fe-4S] iron-sulfur cluster + 2 S-Adenosyl-L-methionine + H+ + Nicotinamide adenine dinucleotide + Octanoate (protein bound) → [2Fe-2S] iron-sulfur cluster + 2 5'-Deoxyadenosine + 2 Fe2+ + Lipoate (protein bound) + 2 L-Methionine + Nicotinamide adenine dinucleotide - reduced in the cytosol. Lipoate synthase, encoded by WP_007654536.1.
- [2Fe-2S] iron-sulfur cluster + S-Adenosyl-L-methionine + Dethiobiotin → [2Fe-1S] desulfurated iron-sulfur cluster + Biotin + 5'-Deoxyadenosine + H+ + L-Methionine in the cytosol. Biotin synthase, encoded by WP_046145092.1.
- [2Fe-1S] desulfurated iron-sulfur cluster + ATP + H2O + SufBCD scaffold complex + SufSE with bound sulfur → ADP + 5 H+ + Phosphate + SufBCD with bound [2Fe-2S] cluster + SufSE sulfur acceptor complex in the cytosol. SUF [2Fe-2S] regeneration, encoded by K6V26_RS18765 [WP_007655212_1] and K6V26_RS18740 [WP_010801855_1] and WP_046145466.1 and sufB [WP_046146411_1] and WP_082150440.1.
- ATP + Flavin adenine dinucleotide reduced + 2 Fe2+ + H2O + SufBCD with bound [2Fe-2S] cluster + 2 SufSE with bound sulfur → ADP + Flavin adenine dinucleotide oxidized + 7 H+ + Phosphate + SufBCD with two bound [2Fe-2S] clusters + 2 SufSE sulfur acceptor complex in the cytosol. SUF [2Fe-2S] Synthesis II, no gene assigned.
- Flavin adenine dinucleotide reduced + 2 H+ + SufBCD with two bound [2Fe-2S] clusters → Flavin adenine dinucleotide oxidized + SufBCD with bound [4Fe-4S] cluster in the cytosol. SUF [4Fe-4S] Reduction, encoded by WP_046145466.1 and sufB [WP_046146411_1] and WP_082150440.1.
- 4 H+ + SufBCD with bound [4Fe-4S] cluster → [4Fe-4S] iron-sulfur cluster + SufBCD scaffold complex in the cytosol. SUF [4Fe-4S] Transfer, no gene assigned.
- L-Cysteine + SufSE sulfur acceptor complex → L-Alanine + SufSE with bound sulfur in the cytosol. SUF Cysteine desulfuration, encoded by K6V26_RS18765 [WP_007655212_1] and K6V26_RS18740 [WP_010801855_1].
- Fe2+ + Protoporphyrin → 2 H+ + Protoheme in the cytosol. Ferrochelatase (EC 4.99.1.1), no gene assigned.
- 3-Methyl-2-oxobutanoate + H2O + 5,10-Methylenetetrahydrofolate → 2-Dehydropantoate + 5,6,7,8-Tetrahydrofolate in the cytosol. 3-methyl-2-oxobutanoate hydroxymethyltransferase (EC 2.1.2.11), encoded by WP_046147310.1.
- 2-Dehydropantoate + H+ + Nicotinamide adenine dinucleotide phosphate - reduced → Nicotinamide adenine dinucleotide phosphate + (R)-Pantoate in the cytosol. 2-dehydropantoate 2-reductase (EC 1.1.1.169), encoded by K6V26_RS05955 [WP_007652996_1] or WP_046147719.1.
- H2O + Nicotinamide adenine dinucleotide → AMP + 2 H+ + NMN in the cytosol. NAD diphosphatase (EC 3.6.1.9), encoded by WP_046145519.1 or WP_046147152.1.
- ATP + H+ + NMN → Nicotinamide adenine dinucleotide + Diphosphate in the cytosol. Nicotinamide-nucleotide adenylyltransferase (EC 2.7.7.18), encoded by WP_007657743.1.
- ATP + Nicotinamide adenine dinucleotide → ADP + H+ + Nicotinamide adenine dinucleotide phosphate in the cytosol. NAD kinase (EC 2.7.1.23), encoded by K6V26_RS14050 [WP_046144968_1].
- ATP + Deamino-NAD+ + Ammonium → AMP + H+ + Nicotinamide adenine dinucleotide + Diphosphate in the cytosol. NAD synthase (nh3) (EC 6.3.1.5), encoded by WP_046147447.1.
- ATP + H+ + Octanoate (n-C8:0) → AMP + Octanoate (protein bound) + Diphosphate in the cytosol. Octanoate non-lipoylated apo domain ligase, encoded by WP_046146997.1.
- ATP + N Ribosylnicotinamide C11H15N2O5 → ADP + H+ + NMN in the cytosol. Ribosylnicotinamide kinase (EC 2.7.1.22), encoded by WP_046147791.1.
- 2-Succinyl-6-hydroxy-2,4-cyclohexadiene-1-carboxylate → H2O + O-Succinylbenzoate in the cytosol. O-succinylbenzoate-CoA synthase (EC 4.2.1.113), no gene assigned.
- ATP + Coenzyme A + O-Succinylbenzoate → AMP + Diphosphate + O-Succinylbenzoyl-CoA in the cytosol. O-succinylbenzoate-CoA ligase (EC 6.2.1.26), encoded by WP_046147042.1.
- O-Succinylbenzoyl-CoA → Coenzyme A + 1,4-Dihydroxy-2-naphthoate in the cytosol. Naphthoate synthase (EC 4.1.3.36), encoded by WP_007656343.1.
- Coproporphyrinogen III + 2 H+ + O2 → 2 CO2 + 2 H2O + Protoporphyrinogen IX in the cytosol. Coproporphyrinogen oxidase (O2 required) (EC 1.3.3.3), encoded by WP_046146393.1.
- 1.5 O2 + Protoporphyrinogen IX → 3 H2O + Protoporphyrin in the cytosol. Protoporphyrinogen oxidase (aerobic) (EC 1.3.3.4), encoded by prmC [WP_007654963_1].
- 2 S-Adenosyl-L-methionine + Coproporphyrinogen III → 2 CO2 + 2 5'-Deoxyadenosine + 2 L-Methionine + Protoporphyrinogen IX in the cytosol. Oxygen Independent coproporphyrinogen-III oxidase (EC 1.3.99.22), encoded by WP_010802295.1.
- L-Glutamate 1-semialdehyde ⇌ 5-Amino-4-oxopentanoate in the cytosol. Glutamate-1-semialdehyde aminotransferase (EC 5.4.3.8), no gene assigned.
- 2 5-Amino-4-oxopentanoate → H+ + 2 H2O + Porphobilinogen in the cytosol. Porphobilinogen synthase (EC 4.2.1.24), no gene assigned.
- H2O + 4 Porphobilinogen → Hydroxymethylbilane + 4 Ammonium in the cytosol. Hydroxymethylbilane synthase (EC 4.3.1.8), no gene assigned.
- Hydroxymethylbilane → H2O + Uroporphyrinogen III in the cytosol. Uroporphyrinogen-III synthase (EC 4.2.1.75), no gene assigned.
- 4 H+ + Uroporphyrinogen III → 4 CO2 + Coproporphyrinogen III in the cytosol. Uroporphyrinogen decarboxylase (uroporphyrinogen III) (EC 4.1.1.37), encoded by WP_046145327.1.
- L-Glutamyl-tRNA(Glu) + H+ + Nicotinamide adenine dinucleotide phosphate - reduced → L-Glutamate 1-semialdehyde + Nicotinamide adenine dinucleotide phosphate + TRNA (Glu) in the cytosol. Glutamyl-tRNA reductase (EC 1.2.1.70), no gene assigned.
- ATP + L-Glutamate + TRNA (Glu) → AMP + L-Glutamyl-tRNA(Glu) + Diphosphate in the cytosol. Glutamyl-tRNA synthetase (EC 6.1.1.24), encoded by gltX [WP_007654238_1].